AAA023D18 (joshamilton/Hamilton_acI_2017): Histidine metabolism
Organism: an organism or community that the file does not name
5 reactions and 7 genes.
The model file names no subsystems; reactions are grouped by the subsystem or pathway that their identifiers have in BiGG, VMH, KEGG or MetaCyc, so a group may be only a fragment of its pathway.

reaction | equation | compartment | EC | gene rule | PMID
rxn02160_c: L-Histidinol-phosphate phosphohydrolase | L-histidinol-phosphate => L-Histidinol | cytosol | 3.1.3.15 | AAA023D18_CDS_980 | -
rxn02159_c: L-Histidinol:NAD+ oxidoreductase | L-Histidinol <=> L-Histidinal | cytosol | 1.1.1.23 | AAA023D18_CDS_1004 | -
rxn00863_c: L-Histidinal:NAD+ oxidoreductase | L-Histidinal => L-Histidine | cytosol | 1.1.1.23 | AAA023D18_CDS_1004 | -
rxn02853_c: Imidazole acetaldehyde:NAD+ oxidoreductase | Imidazole acetaldehyde => 4-Imidazoleacetate | cytosol | 1.2.1.3 | AAA023D18_CDS_1514 or AAA023D18_CDS_1162 or AAA023D18_CDS_1102 or AAA023D18_CDS_1161 | -
rxn03175_c: N-(5'-Phospho-D-ribosylformimino)-5-amino-1- | phosphoribosylformiminoaicar-phosphate <=> phosphoribulosylformimino-AICAR-phosphate | cytosol | 5.3.1.16 | AAA023D18_CDS_981 | -